One subsystem of blankName (bsc-life/mteapy), a genome-scale metabolic model of Homo sapiens: 4179 reactions and 583 genes (part 16 of 19).

reaction | equation | compartment | EC | gene rule | PMID
Transport of Isovaleryl Carnitine | Isovaleryl Carnitine [extracellular] ⇌ Isovaleryl Carnitine [cytosol] | several | - | - | 19720082
Transport of Tetradecadienoyl Carnitine | Tetradecadienoyl Carnitine [extracellular] ⇌ Tetradecadienoyl Carnitine [cytosol] | several | - | - | 19720082
Transport of Tetradecenoyl Carnitine | Tetradecenoyl Carnitine [extracellular] ⇌ Tetradecenoyl Carnitine [cytosol] | several | - | - | 19720082
Intracellular Transport for Benzoyl-Glycine | hippurate [mitochondria] ⇌ hippurate [cytosol] | several | - | - | -
Transport of Hippurate (Benzoylglycine), Extracellular | hippurate [cytosol] ⇌ hippurate [extracellular] | several | - | - | -
Transport of Phenylacetylglycine, Mitochondrial | phenylacetylglycine [mitochondria] ⇌ phenylacetylglycine [cytosol] | several | - | - | -
Transport of phenylacetylglycine | phenylacetylglycine [cytosol] ⇌ phenylacetylglycine [extracellular] | several | - | - | 19072164
Transport of Hexanoate (N-C6:0), Mitochondrial | Hexanoate (N-C6:0) [mitochondria] ⇌ Hexanoate (N-C6:0) [cytosol] | several | - | - | -
Transport of Hexanoate (N-C6:0), Peroxisome | Hexanoate (N-C6:0) [peroxisome] ⇌ Hexanoate (N-C6:0) [cytosol] | several | - | - | -
Transport of Hexanoate (N-C6:0), Extracellular | Hexanoate (N-C6:0) [cytosol] ⇌ Hexanoate (N-C6:0) [extracellular] | several | - | - | -
Transport of Homocystine | L-Homocystine [cytosol] ⇌ L-Homocystine [extracellular] | several | - | - | -
Transport of Phosphatidate, Mitochondrial | phosphatidate-LD-TAG pool [cytosol] ⇌ phosphatidate-LD-TAG pool [mitochondria] | several | 3.2.1.18 | - | 22041191
3-Methoxytyramine Secretion via Secretory Vesicle (ATP Driven) | 3 3-methoxytyramine [cytosol] + 2 ATP [cytosol] + 2 H2O [cytosol] → 2 ADP [cytosol] + 2 H+ [cytosol] + 2 Pi [cytosol] + 3 3-methoxytyramine [extracellular] | several | - | - | 21749716
Homocysteine Transport, Extracellular | homocysteine [extracellular] ⇌ homocysteine [cytosol] | several | - | - | 21749716
Proton Diffusion | H+ [extracellular] ⇌ H+ [cytosol] | several | - | - | 21749716
Core4 (Mucin O-Glycan) Export | core 4 [Golgi apparatus] → core 4 [extracellular] | several | - | - | 25901891
Core5 (Mucin O-Glycan) Export | core 5 [Golgi apparatus] → core 5 [extracellular] | several | - | - | 25901891
Core7 (Mucin O-Glycan) Export | core 7 [Golgi apparatus] → core 7 [extracellular] | several | - | - | 25901891
Core8 (Mucin O-Glycan) Export | core 8 [Golgi apparatus] → core 8 [extracellular] | several | - | - | 25901891
Dst_Antigen (Mucin O-Glycan) Export | disialyl-T antigen [Golgi apparatus] → disialyl-T antigen [extracellular] | several | - | - | 25901891
Galactosamine Import | D-Galactosamine [extracellular] ⇌ D-Galactosamine [cytosol] | several | - | - | 25901891
Menaquinone Secretion/ Uptake (Menaquinone 10) | Menaquinone-10 [cytosol] ⇌ Menaquinone-10 [extracellular] | several | - | - | 25901891
Menaquinone Secretion/ Uptake (Menaquinone 11) | Menaquinone-11 [cytosol] ⇌ Menaquinone-11 [extracellular] | several | - | - | 25901891
Menaquinone Secretion/ Uptake (Menaquinone 7) | Menaquinone-7 [cytosol] ⇌ Menaquinone-7 [extracellular] | several | - | - | 25901891
Menaquinone Secretion/ Uptake (Menaquinone 9) | Menaquinone-9 [cytosol] ⇌ Menaquinone-9 [extracellular] | several | - | - | 25901891
De-Fuc Form of Pa6 (W/O Peptide Linkage) Transport, Lysosome to Extracellular | de-Fuc form of PA6 (wo peptide linkage) [extracellular] ⇌ de-Fuc form of PA6 (wo peptide linkage) [cytosol] | several | - | - | 25901891
Stn_Antigen (Mucin O-Glycan) Export | sialyl-Tn antigen [Golgi apparatus] → sialyl-Tn antigen [extracellular] | several | - | - | 25901891
Lipoamide Transport | H+ [extracellular] + lipoamide [extracellular] ⇌ H+ [cytosol] + lipoamide [cytosol] | several | 3.1.1.23 | - | 17536819
Transport of Lipoamide, Mitochondrial | lipoamide [cytosol] + H+ [inner mitochondria] → H+ [mitochondria] + lipoamide [mitochondria] | several | - | - | -
Transport of F1Alpha, Lysosomal | F1alpha [extracellular] ⇌ F1alpha [lysosome] | several | 6.2.1.2 | - | -
MAR08259 | F1alpha [Golgi apparatus] ⇌ F1alpha [lysosome] | several | - | - | -
Transport of F1Alpha, Golgi Apparatus | F1alpha [extracellular] ⇌ F1alpha [Golgi apparatus] | several | - | - | -
Transport of gncore  1, Golgi Apparatus | glcnac-alpha-1,4-core 1 [Golgi apparatus] ⇌ glcnac-alpha-1,4-core 1 [cytosol] | several | - | - | -
Extracellular Transport of gncore  1 | glcnac-alpha-1,4-core 1 [cytosol] ⇌ glcnac-alpha-1,4-core 1 [extracellular] | several | - | - | -
Transport of 3-(4-Hydroxyphenyl)Lactate, Mitochondrial | 4-hydroxyphenyllactate [cytosol] + H+ [cytosol] ⇌ H+ [mitochondria] + 4-hydroxyphenyllactate [mitochondria] | several | - | - | -
Transport of 3-Hydroxy-Isobutyrate, Mitochondrial | 3-hydroxyisobutyrate [mitochondria] → 3-hydroxyisobutyrate [cytosol] | several | - | - | -
Transport of 3-Hydroxy-2-Methylpropanoate, Diffusion | 3-hydroxyisobutyrate [cytosol] ⇌ 3-hydroxyisobutyrate [extracellular] | several | 3.1.1.4 | - | -
Transport of 3-Hydroxypropionate, Mitochondrial | hydracrylate [cytosol] ⇌ hydracrylate [mitochondria] | several | - | - | -
Transport of N-Acetyl-L-Glutamate, Mitochondrial | N-acetyl-L-glutamate [cytosol] ⇌ N-acetyl-L-glutamate [mitochondria] | several | 6.2.1.2 | - | -
Transport of Phosphatidyl Glycerol Phosphate, Mitochondrial | PGP-CL pool [mitochondria] ⇌ PGP-CL pool [cytosol] | several | 6.2.1.2 | - | -
Transport of O-Methylhippurate, Extracellular | O-methylhippurate [cytosol] ⇌ O-methylhippurate [extracellular] | several | - | - | 4436409
Transport of 5Alpha-Cholest-7-En-3Beta-Ol, Endoplasmatic Reticulum | lathosterol [cytosol] ⇌ lathosterol [endoplasmic reticulum] | several | - | - | -
Transport of Phosphatidylglycerol, Endoplasmatic Reticulum | PG-CL pool [mitochondria] ⇌ PG-CL pool [cytosol] | several | - | - | -
Phosphatidylglycerol Transport | PG-CL pool [extracellular] ⇌ PG-CL pool [cytosol] | several | 3.1.3.18 | - | 2164460, 6290284
Phosphatidylglycerol Transport by ABCa3 | ATP [cytosol] + H2O [cytosol] + PG-CL pool [cytosol] → ADP [cytosol] + H+ [cytosol] + Pi [cytosol] + PG-CL pool [extracellular] | several | - | ABCA3 | -
Transport of Phosphorylase-Limit Dextrin | glycogenin G4G4 [cytosol] ⇌ glycogenin G4G4 [extracellular] | several | - | - | -
Transport of 3Alpha, 7Alpha-Dihydroxy-5Beta-Cholestanate, Active Transport | 3alpha,7alpha-dihydroxy-5beta-cholestanate [cytosol] + ATP [cytosol] + H2O [cytosol] → ADP [cytosol] + H+ [cytosol] + Pi [cytosol] + 3alpha,7alpha-dihydroxy-5beta-cholestanate [extracellular] | several | - | ABCB11 or ABCC3 or ABCC11 | 19498215
Transport of 3Alpha, 7Alpha-Dihydroxy-5Beta-Cholestanate, Sodium Symport | 3alpha,7alpha-dihydroxy-5beta-cholestanate [cytosol] + Na+ [cytosol] ⇌ Na+ [extracellular] + 3alpha,7alpha-dihydroxy-5beta-cholestanate [extracellular] | several | - | SLC10A1 | 19498215
Transport of 3Alpha, 7Alpha, 12Alpha-Trihydroxy-5Beta-Cholestanoate, Active Transport | 3alpha,7alpha,12alpha-trihydroxy-5beta-cholestanate [cytosol] + ATP [cytosol] + H2O [cytosol] → ADP [cytosol] + H+ [cytosol] + Pi [cytosol] + 3alpha,7alpha,12alpha-trihydroxy-5beta-cholestanate [extracellular] | several | - | ABCB11 or ABCC3 or ABCC11 | 19498215
Transport of 3Alpha, 7Alpha, 12Alpha-Trihydroxy-5Beta-Cholestanoate, Sodium Symport | 3alpha,7alpha,12alpha-trihydroxy-5beta-cholestanate [cytosol] + Na+ [cytosol] ⇌ Na+ [extracellular] + 3alpha,7alpha,12alpha-trihydroxy-5beta-cholestanate [extracellular] | several | - | SLC10A1 | 19498215
Transport of 5Beta-Cholestane-3Alpha, 7Alpha, 26-Triol, Active Transport | 5beta-cholestane-3alpha,7alpha,26-triol [cytosol] + ATP [cytosol] + H2O [cytosol] → ADP [cytosol] + H+ [cytosol] + Pi [cytosol] + 5beta-cholestane-3alpha,7alpha,26-triol [extracellular] | several | - | ABCB11 or ABCC3 or ABCC11 | 19498215
Transport of 5Beta-Cholestane-3Alpha, 7Alpha, 26-Triol, Sodium Symport | 5beta-cholestane-3alpha,7alpha,26-triol [cytosol] + Na+ [cytosol] ⇌ Na+ [extracellular] + 5beta-cholestane-3alpha,7alpha,26-triol [extracellular] | several | - | SLC10A1 | 19498215
Transport of 7-Ketolithocholate, Active Transport | ATP [cytosol] + H2O [cytosol] + 7-Ketolithocholate [cytosol] → ADP [cytosol] + H+ [cytosol] + Pi [cytosol] + 7-Ketolithocholate [extracellular] | several | - | ABCB11 or ABCC3 or ABCC11 | 19498215
Transport of 7-Ketolithocholate, Sodium Symport | Na+ [cytosol] + 7-Ketolithocholate [cytosol] ⇌ Na+ [extracellular] + 7-Ketolithocholate [extracellular] | several | - | SLC10A1 | 19498215
Transport of Glycylleucine by the Apical Pept1 Amino Acid Transporters | H+ [extracellular] + Glycylleucine [extracellular] → H+ [cytosol] + Glycylleucine [cytosol] | several | - | SLC15A1 | 7858848, 14965252, 14977407, 10330047
Menaquinone Secretion/ Uptake (Menaquinone 8) | Menaquinone-8 [cytosol] ⇌ Menaquinone-8 [extracellular] | several | - | - | 25901891
Transport of Phenylpyruvate via Proton Symport | H+ [extracellular] + phenylpyruvate [extracellular] ⇌ H+ [cytosol] + phenylpyruvate [cytosol] | several | - | SLC16A7 or SLC16A3 or SLC16A1 | 4418160
Transport of Phenylpyruvate via Proton Symport, Mitochondrial | H+ [mitochondria] + phenylpyruvate [mitochondria] ⇌ H+ [cytosol] + phenylpyruvate [cytosol] | several | - | MPC1 and MPC2 | 22883228, 25748677
Transport of 3-Methoxy-4-Hydroxymandelate, Mitochondrial | vanillylmandelate [mitochondria] → vanillylmandelate [cytosol] | several | - | - | 15317907
Transport 3-Methoxy-4-Hydroxymandelate, Extracellular | vanillylmandelate [cytosol] → vanillylmandelate [extracellular] | several | - | - | 15317907
Transport of Glyoxylate, Extracellular | glyoxalate [cytosol] → glyoxalate [extracellular] | several | - | - | 17055076, 23966945
2-Methylbutyrylglycine Transport, Mitochondrial | 2-methylbutyrylglycine [mitochondria] → 2-methylbutyrylglycine [cytosol] | several | - | - | -
3-Methyl-Crotonyl-Glycine Transport, Mitochondrial | 3-methylcrotonoylglycine [mitochondria] → 3-methylcrotonoylglycine [cytosol] | several | - | - | -
Isovalerylglycine Transport, Mitochondrial | isovalerylglycine [mitochondria] → isovalerylglycine [cytosol] | several | - | - | -
Transport of N-Acetyl-Tyrosine into Cytosol | N-Acetyl-Tyrosine [mitochondria] → N-Acetyl-Tyrosine [cytosol] | several | - | - | 7705801, 2507878, 11005799
Secretion of N-Acetyl-Tyrosine | N-Acetyl-Tyrosine [cytosol] → N-Acetyl-Tyrosine [extracellular] | several | - | - | 7705801, 2507878, 11005799
Transport of Succinylacetone | Succinylacetone [cytosol] → Succinylacetone [extracellular] | several | - | - | -
Transport of Acetyl-Vanilalanine | N-Acetylvanilalanine [mitochondria] → N-Acetylvanilalanine [cytosol] | several | - | - | -
Secretion of Acetyl-Vanilalanine | N-Acetylvanilalanine [cytosol] → N-Acetylvanilalanine [extracellular] | several | - | - | -
Secretion of Vanil-Lactate | Vanil-Lactate [cytosol] → Vanil-Lactate [extracellular] | several | - | - | -
Transport of 2-Hydroxy-3-Methyl-Valerate | 2-Hydroxy-3-Methyl-Valerate [cytosol] ⇌ 2-Hydroxy-3-Methyl-Valerate [extracellular] | several | - | - | -
Transport of 2-Hydroxy-Isovalerate | 2-Hydroxy-Isovalerate [cytosol] ⇌ 2-Hydroxy-Isovalerate [extracellular] | several | - | - | -
Transport of 2-Methyl-3-Hydroxy-Butyrate, Mitochondrial | 2-Methyl-3-Hydroxy-Butyrate [mitochondria] → 2-Methyl-3-Hydroxy-Butyrate [cytosol] | several | - | - | -
Transport of 2-Methyl-3-Hydroxy-Butyrate, Extracellular | 2-Methyl-3-Hydroxy-Butyrate [cytosol] → 2-Methyl-3-Hydroxy-Butyrate [extracellular] | several | - | - | -
Transport of 2-Methyl-3-Oxo-Valerate, Mitochondrial | 2-Methyl-3-Oxo-Valerate [mitochondria] → 2-Methyl-3-Oxo-Valerate [cytosol] | several | - | - | -
Transport of 2-Methyl-3-Hydroxy-Valerate | 2-Methyl-3-Hydroxy-Valerate [cytosol] → 2-Methyl-3-Hydroxy-Valerate [extracellular] | several | - | - | -
Transport of 3-Hydroxy-3-Methyl-Glutarate | 3-Hydroxy-3-Methyl-Glutarate [cytosol] → 3-Hydroxy-3-Methyl-Glutarate [extracellular] | several | - | - | -
Transport of 3-Methyl-Glutaconate, Mitochondrial | 3-Methyl-Glutaconate [mitochondria] → 3-Methyl-Glutaconate [cytosol] | several | - | - | -
Transport of 3-Methyl-Glutaconate, Extracellular | 3-Methyl-Glutaconate [cytosol] → 3-Methyl-Glutaconate [extracellular] | several | - | - | -
Transport of 3-Methyl-Glutarate | 3-Methyl-Glutarate [cytosol] → 3-Methyl-Glutarate [extracellular] | several | - | - | -
Transport of Propionyl-Glycine, Mitochondrial | Propionyl-Glycine [mitochondria] → Propionyl-Glycine [cytosol] | several | - | - | -
Transport of Propionyl-Glycine, Extracellular | Propionyl-Glycine [cytosol] → Propionyl-Glycine [extracellular] | several | - | - | -
Transport of Mevalonate-Lactone | Mevalonate-Lactone [cytosol] → Mevalonate-Lactone [extracellular] | several | - | - | 11522061
Transport of Tiglylglycine, Mitochondrial | Tiglyl Glycine [mitochondria] → Tiglyl Glycine [cytosol] | several | - | - | -
Transport of Tiglylglycine, Extracellular | Tiglyl Glycine [cytosol] → Tiglyl Glycine [extracellular] | several | - | - | -
Transport of 3-Hydroxy-Glutarate, Mitochondrial | 3-Hydroxy-Glutarate [mitochondria] → 3-Hydroxy-Glutarate [cytosol] | several | - | - | 16573641, 18348873, 16111821
Transport of 3-Hydroxy-Glutarate, Extracellular | 3-Hydroxy-Glutarate [cytosol] → 3-Hydroxy-Glutarate [extracellular] | several | - | - | 16573641, 18348873, 16111821
Transport of Glutaconate, Mitochondrial | Glutaconate [mitochondria] → Glutaconate [cytosol] | several | - | - | 15922108
Transport of Glutaconate, Extracellular | Glutaconate [cytosol] → Glutaconate [extracellular] | several | - | - | 15922108
Transport of 3-Hydroxy-Isovalerate, Mitochondrial | 3-Hydroxyisovaleric Acid [mitochondria] → 3-Hydroxyisovaleric Acid [cytosol] | several | - | - | 4684367, 7116632
Transport of 3-Hydroxy-Isovalerate, Extracellular | 3-Hydroxyisovaleric Acid [cytosol] → 3-Hydroxyisovaleric Acid [extracellular] | several | - | - | 4684367, 7116632
Transport of 3-Hydroxy-Adipate, Peroxisomal | 3-Hydroxy-Adipate [peroxisome] → 3-Hydroxy-Adipate [cytosol] | several | - | - | 2739576
Transport of 3-Hydroxy-Adipate, Extracellular | 3-Hydroxy-Adipate [cytosol] → 3-Hydroxy-Adipate [extracellular] | several | - | - | 2739576
Transportof 3-Hydroxy-Sebacic Acid, Peroxisomal | 3-Hydroxy-Sebacic Acid [peroxisome] → 3-Hydroxy-Sebacic Acid [cytosol] | several | - | - | 8295400, 14708889, 1444166
Transport of 3-Hydroxy-Sebacic Acid, Extracellular | 3-Hydroxy-Sebacic Acid [cytosol] → 3-Hydroxy-Sebacic Acid [extracellular] | several | 2.3.1.1 | - | 8295400, 14708889, 1444166
Transport of 3-Hydoxy-Suberic Acid, Peroxisomal | 3-Hydoxy-Suberic Acid [peroxisome] → 3-Hydoxy-Suberic Acid [cytosol] | several | - | - | 2001377
Transport of 3-Hydoxy-Suberic Acid, Extracellular | 3-Hydoxy-Suberic Acid [cytosol] → 3-Hydoxy-Suberic Acid [extracellular] | several | - | - | 2001377
Transport of 5-Hydroxy-Hexanoate, Extracellular | 5-Hydroxyhexanoic Acid [cytosol] → 5-Hydroxyhexanoic Acid [extracellular] | several | 2.6.1.2 | - | 8371066
Transport of 7-Hydroxy-Octanoate, Extracellular | 7-Hydroxy-Octanoate [cytosol] → 7-Hydroxy-Octanoate [extracellular] | several | - | - | 8799296, 2094705
Transport of Ethylmalonic Acid | Ethylmalonic Acid [cytosol] → Ethylmalonic Acid [extracellular] | several | - | - | 500826, 8283379, 22133302, 8725270
Transport of Hexanoyl-Glycine | Hexanoyl-Glycine [cytosol] → Hexanoyl-Glycine [extracellular] | several | - | - | 500826, 8283379, 22133302, 8725270
Transport of Methyl-Succinate | Methyl-Succinate [cytosol] → Methyl-Succinate [extracellular] | several | - | - | 8799296, 2094705
Transport of Suberyl-Glycine | Suberyl-Glycine [cytosol] → Suberyl-Glycine [extracellular] | several | - | - | 2775902, 947635
Transport of 4-Hydroxy-Butyrate, Mitochondrial | 4-Hydroxy-Butyrate [mitochondria] → 4-Hydroxy-Butyrate [cytosol] | several | - | - | 9553943, 3126356
Transport of 4-Hydroxy-Butyrate, Extracellular | 4-Hydroxy-Butyrate [cytosol] → 4-Hydroxy-Butyrate [extracellular] | several | - | - | 9553943, 3126356
1-Alkyl 2-Acylglycerol 3-Phosphocholine Transport | 1-alkyl-2-lysoglycerol-3-phosphocholine [cytosol] + ATP [cytosol] + H2O [cytosol] → 1-alkyl-2-lysoglycerol-3-phosphocholine [extracellular] + ADP [cytosol] + H+ [cytosol] + Pi [cytosol] | several | 3.6.3.44, 3.6.3.1 | ABCB4 or ATP8B1 or ATP8B2 or ABCA1 or ATP10A | 9070263, 11355874, 25947375
Transport of 1-Alkyl 2-Acteylglycerol 3-Phosphocholine | 2-acetyl-1-alkyl-sn-glycero-3-phosphocholine [cytosol] + ATP [cytosol] + H2O [cytosol] → 2-acetyl-1-alkyl-sn-glycero-3-phosphocholine [extracellular] + ADP [cytosol] + H+ [cytosol] + Pi [cytosol] | several | 3.6.3.44, 3.6.3.1 | ABCB4 or ATP8B1 or ATP8B2 or ABCA1 or ATP10A | 9070263, 11355874, 25947375
Transport of Sphingomyeline | SM pool [cytosol] → SM pool [extracellular] | several | - | - | -
Extracellular Transport of Digalactosylceramidesulfate, Active Transport | ATP [cytosol] + digalactosylceramidesulfate [cytosol] + H2O [cytosol] → ADP [cytosol] + digalactosylceramidesulfate [extracellular] + H+ [cytosol] + Pi [cytosol] | several | 3.6.3.44 | ABCB1 or ABCC1 | -
Extracellular Transport of Sphingomyeline, Active Transport | ATP [cytosol] + H2O [cytosol] + SM pool [cytosol] → ADP [cytosol] + H+ [cytosol] + Pi [cytosol] + SM pool [extracellular] | several | 3.6.3.44 | ABCB1 or ABCC1 | -
Transport of 2-Hydroxy-Glutarate, Extracellular | 2-Hydroxy-Glutarate [cytosol] → 2-Hydroxy-Glutarate [extracellular] | several | - | - | 16573641
Transport of Glutarate, Extracellular | Glutarate [cytosol] → Glutarate [extracellular] | several | - | - | -
Transport of 7Z, 10Z-Hexadecadienoic Acid into Cytosol | 7Z,10Z-Hexadecadienoic Acid [mitochondria] + H+ [inner mitochondria] → H+ [mitochondria] + 7Z,10Z-Hexadecadienoic Acid [cytosol] | several | - | UCP1 | 20388489, 18628202, 11446442, 10428973
Transport of 7Z, 10Z-Hexadecadienoic Acid into Extracellular Space | ATP [cytosol] + H2O [cytosol] + 7Z,10Z-Hexadecadienoic Acid [cytosol] → ADP [cytosol] + H+ [cytosol] + Pi [cytosol] + 7Z,10Z-Hexadecadienoic Acid [extracellular] | several | - | - | 24653705, 9831619, 5555776, 23104810
Transport of 7, 10, 13-Hexadecatrienoic Acid into Cytosol | (Z,Z,Z)-7,10,13-Hexadecatrienoic Acid [mitochondria] + H+ [inner mitochondria] → H+ [mitochondria] + (Z,Z,Z)-7,10,13-Hexadecatrienoic Acid [cytosol] | several | - | UCP1 | 20388489, 18628202, 11446442, 10428973
Transport of 7, 10, 13-Hexadecatrienoic Acid into Extracellular Space | ATP [cytosol] + H2O [cytosol] + (Z,Z,Z)-7,10,13-Hexadecatrienoic Acid [cytosol] → ADP [cytosol] + H+ [cytosol] + Pi [cytosol] + (Z,Z,Z)-7,10,13-Hexadecatrienoic Acid [extracellular] | several | - | - | 24653705, 9831619, 5555776, 23104810
Transport of Trans-Delta-2-Heptadecanoic Acid, Mitochondrial | Trans-Delta-2-Heptadecanoic Acid [mitochondria] + H+ [inner mitochondria] → H+ [mitochondria] + Trans-Delta-2-Heptadecanoic Acid [cytosol] | several | - | UCP1 | 20388489, 18628202, 11446442, 10428973
Transport of Trans-Delta-2-Heptadecanoic Acid, Extracellular | ATP [cytosol] + H2O [cytosol] + Trans-Delta-2-Heptadecanoic Acid [cytosol] → ADP [cytosol] + H+ [cytosol] + Pi [cytosol] + Trans-Delta-2-Heptadecanoic Acid [extracellular] | several | - | - | 24653705, 9831619, 5555776, 23104810
Transport of Trans, Cis, Cis-2, 11, 14-Eicosatrienoic Acid | ATP [cytosol] + H2O [cytosol] + Trans,Cis,Cis-2,11,14-Eicosatrienoic Acid [cytosol] → ADP [cytosol] + H+ [cytosol] + Pi [cytosol] + Trans,Cis,Cis-2,11,14-Eicosatrienoic Acid [extracellular] | several | - | - | -
Transport of 5, 8, 11, 14, 17-Eicosapentenoic Acid, Mitochondrial | 5,8,11,14,17-Eicosapentenoic Acid [mitochondria] + H+ [inner mitochondria] → H+ [mitochondria] + 5,8,11,14,17-Eicosapentenoic Acid [cytosol] | several | - | UCP1 | 20388489, 18628202, 11446442, 10428973
Transport of 5, 8, 11, 14, 17-Eicosapentenoic Acid, Extracellular Space | ATP [cytosol] + H2O [cytosol] + 5,8,11,14,17-Eicosapentenoic Acid [cytosol] → ADP [cytosol] + H+ [cytosol] + Pi [cytosol] + 5,8,11,14,17-Eicosapentenoic Acid [extracellular] | several | - | - | 24653705, 9831619, 5555776, 23104810
Transport of Androst-4-Ene-3, 17-Dione, Extracellular | 4-androstene-3,17-dione [cytosol] + ATP [cytosol] + H2O [cytosol] → ADP [cytosol] + H+ [cytosol] + Pi [cytosol] + 4-androstene-3,17-dione [extracellular] | several | - | ABCB1 | 15290871
Transport of 5Alpha-Androstane-3Alpha, 17Beta-Diol, Extracellular | 5alpha-androstane-3alpha,17beta-diol [cytosol] + ATP [cytosol] + H2O [cytosol] → ADP [cytosol] + H+ [cytosol] + Pi [cytosol] + 5alpha-androstane-3alpha,17beta-diol [extracellular] | several | - | ABCB1 | 15290871
Transport of 2-Hydroxyestradiol-17Beta, Extracellular | 2-hydroxyestradiol-17beta [cytosol] + ATP [cytosol] + H2O [cytosol] → ADP [cytosol] + H+ [cytosol] + Pi [cytosol] + 2-hydroxyestradiol-17beta [extracellular] | several | - | ABCB1 | 15290871
Transport of 2-Methoxyestrone, Extracellular | 2-methoxyestrone [cytosol] + ATP [cytosol] + H2O [cytosol] → ADP [cytosol] + H+ [cytosol] + Pi [cytosol] + 2-methoxyestrone [extracellular] | several | - | ABCB1 | 15290871
Transport of 2-Methoxyestradiol-17Beta, Extracellular | 2-methoxyestradiol-17beta [cytosol] + ATP [cytosol] + H2O [cytosol] → ADP [cytosol] + H+ [cytosol] + Pi [cytosol] + 2-methoxyestradiol-17beta [extracellular] | several | - | ABCB1 | 15290871
Transport of 21-Hydroxyallopregnanolone, Extracellular | 21-hydroxyallopregnanolone [cytosol] + ATP [cytosol] + H2O [cytosol] → ADP [cytosol] + H+ [cytosol] + Pi [cytosol] + 21-hydroxyallopregnanolone [extracellular] | several | - | ABCB1 | 15290871
Transport of 11-Deoxycortisol, Extracellular | 11-deoxycortisol [cytosol] + ATP [cytosol] + H2O [cytosol] → ADP [cytosol] + H+ [cytosol] + Pi [cytosol] + 11-deoxycortisol [extracellular] | several | - | ABCB1 | 15290871
Transport of 11-Deoxycorticosterone, Extracellular | 11-deoxycorticosterone [cytosol] + ATP [cytosol] + H2O [cytosol] → ADP [cytosol] + H+ [cytosol] + Pi [cytosol] + 11-deoxycorticosterone [extracellular] | several | - | ABCB1 | 15290871
Transport of Pregnenolone, Extracellular | ATP [cytosol] + H2O [cytosol] + pregnenolone [cytosol] → ADP [cytosol] + H+ [cytosol] + Pi [cytosol] + pregnenolone [extracellular] | several | - | ABCB1 | 15290871
Transport of Allopregnanolone, Extracellular | allopregnanolone [cytosol] + ATP [cytosol] + H2O [cytosol] → ADP [cytosol] + H+ [cytosol] + Pi [cytosol] + allopregnanolone [extracellular] | several | - | ABCB1 | 15290871
Transport of 17Alpha-Hydroxyprogesterone, Extracellular | 17alpha-hydroxyprogesterone [cytosol] + ATP [cytosol] + H2O [cytosol] → ADP [cytosol] + H+ [cytosol] + Pi [cytosol] + 17alpha-hydroxyprogesterone [extracellular] | several | - | ABCB1 | 15290871
Transport of 17Alpha-Hydroxypregnenolone, Extracellular | 17alpha-hydroxypregnenolone [cytosol] + ATP [cytosol] + H2O [cytosol] → ADP [cytosol] + H+ [cytosol] + Pi [cytosol] + 17alpha-hydroxypregnenolone [extracellular] | several | - | ABCB1 | 15290871
Transport of 5Alpha-Pregnane-3, 20-Dione, Extracellular | 5alpha-pregnane-3,20-dione [cytosol] + ATP [cytosol] + H2O [cytosol] → ADP [cytosol] + H+ [cytosol] + Pi [cytosol] + 5alpha-pregnane-3,20-dione [extracellular] | several | - | ABCB1 | 15290871
Transport of Pregnenolone Sulfate, Extracellular | ATP [cytosol] + H2O [cytosol] + pregnenolone sulfate [cytosol] → ADP [cytosol] + H+ [cytosol] + Pi [cytosol] + pregnenolone sulfate [extracellular] | several | - | ABCB1 | 15290871
Transport of 17Alpha-Hydroxypregnenolone Sulfate, Extracellular | 17alpha-hydroxypregnenolone sulfate [cytosol] + ATP [cytosol] + H2O [cytosol] → ADP [cytosol] + H+ [cytosol] + Pi [cytosol] + 17alpha-hydroxypregnenolone sulfate [extracellular] | several | - | ABCB1 | 15290871
Transport (ATP-Dependent) into Extracellular Space | 4-hydroxy-2-nonenal [cytosol] + ATP [cytosol] + H2O [cytosol] → ADP [cytosol] + H+ [cytosol] + Pi [cytosol] + 4-hydroxy-2-nonenal [extracellular] | several | 3.6.3.44 | ABCC1 | 17121932
Transport by Glut-5 Transporter into Extracellular Space | D-glucarate [extracellular] ⇌ D-glucarate [cytosol] | several | - | SLC2A5 | 23084044
2-Hydroxyphenylacetate Proton Symport, Cytosol | 2-hydroxyphenylacetate [cytosol] + H+ [cytosol] ⇌ H+ [extracellular] + 2-hydroxyphenylacetate [extracellular] | several | 3.6.3.44 | SLC16A1 | 15686408
N (8)-Acetylspermidinium Transport, Cytosol | N8-acetylspermidine [cytosol] ⇌ N8-acetylspermidine [extracellular] | several | - | SLC22A1 | 23851697
Facilitated Diffusion Through Uniport Oct1 into Extracellular Space | N-methylhistamine [cytosol] ⇌ N-methylhistamine [extracellular] | several | 3.6.3.44 | SLC22A3 | 12883891, 16648665
Facilitated Diffusion Through Uniport Oct2 into Extracellular Space | N-methylsalsolinol [cytosol] ⇌ N-methylsalsolinol [extracellular] | several | - | SLC22A2 | 17460754
Transport by Pmat Transporter into Extracellular Space | H+ [cytosol] + N-methylsalsolinol [cytosol] ⇌ H+ [extracellular] + N-methylsalsolinol [extracellular] | several | 3.6.3.44 | SLC29A4 | 26376205
Facilitated Diffusion Through Uniport Oct2 into Extracellular Space | salsolinol [cytosol] ⇌ salsolinol [extracellular] | several | 3.6.3.44 | SLC22A2 | 17460754
Transport by Monocarboxylate Transporter-2 into Extracellular Space | H+ [extracellular] + 2-oxobutyrate [extracellular] ⇌ 2-oxobutyrate [cytosol] + H+ [cytosol] | several | - | SLC16A7 | 9786900, 17502341
MAR05348 | 2-oxobutyrate [cytosol] + H+ [cytosol] → 2-oxobutyrate [mitochondria] + H+ [mitochondria] | several | - | SLC16A8 or SLC16A6 or SLC16A7 or SLC16A3 or SLC16A1 or SLC16A4 or SLC16A5 | 12107270, 12739169, 12829793, 17245649, 18375207, 8476015, 8557697, 9786900
MAR05349 | 2-oxobutyrate [mitochondria] + H+ [inner mitochondria] → 2-oxobutyrate [cytosol] + H+ [mitochondria] | several | - | SLC16A8 or SLC16A6 or SLC16A7 or SLC16A3 or SLC16A1 or SLC16A4 or SLC16A5 | 17603022, 6240978, 7876265
Transport by ABCg2 into Extracellular Space | ATP [cytosol] + H2O [cytosol] + protoporphyrin [cytosol] → ADP [cytosol] + H+ [cytosol] + Pi [cytosol] + protoporphyrin [extracellular] | several | 3.6.3.44 | ABCG2 | 20705604
Tyraminium Proton Symport, Cytosol | H+ [cytosol] + tyramine [cytosol] ⇌ H+ [extracellular] + tyramine [extracellular] | several | 3.6.3.44 | SLC29A4 | 16099839
Tyraminium Transport, Cytosol | tyramine [cytosol] ⇌ tyramine [extracellular] | several | 3.6.3.44 | SLC22A2 or SLC22A3 or SLC22A1 | 16722235
Tryptaminium Transport, Cytosol | H+ [cytosol] + tryptamine [cytosol] ⇌ H+ [extracellular] + tryptamine [extracellular] | several | - | SLC29A4 | 16099839, 22396231
Transport in via Sodium Symport into Extracellular Space | Na+ [extracellular] + selenomethionine [extracellular] → Na+ [cytosol] + selenomethionine [cytosol] | several | - | (CLTRN and SLC6A19) or (ACE2 and SLC6A19) or SLC38A1 or SLC38A2 or SLC22A5 | 2723818
Assumed Passive Diffusion into Extracellular Space | selenomethionine [extracellular] ⇌ selenomethionine [cytosol] | several | - | - | -
Transport (ATP-Dependent) into Extracellular Space | 5(S)-HEPE [cytosol] + ATP [cytosol] + H2O [cytosol] → ADP [cytosol] + H+ [cytosol] + Pi [cytosol] + 5(S)-HEPE [extracellular] | several | - | ABCC1 or ABCC4 | 18353444, 23945567
Transport (ATP-Dependent) into Extracellular Space | 5,15-DiHETE [cytosol] + ATP [cytosol] + H2O [cytosol] → ADP [cytosol] + H+ [cytosol] + Pi [cytosol] + 5,15-DiHETE [extracellular] | several | 3.6.3.44 | ABCC1 or ABCC4 | 18353444, 23945567
Transport (ATP-Dependent) into Extracellular Space | 15-deoxy-prostaglandin J2 [cytosol] + ATP [cytosol] + H2O [cytosol] → ADP [cytosol] + H+ [cytosol] + Pi [cytosol] + 15-deoxy-prostaglandin J2 [extracellular] | several | - | ABCC1 or ABCC4 | 12835412, 18353444
Transport (ATP-Dependent) into Extracellular Space | 11-dehydro-thromboxane B2 [cytosol] + ATP [cytosol] + H2O [cytosol] → ADP [cytosol] + H+ [cytosol] + Pi [cytosol] + 11-dehydro-thromboxane B2 [extracellular] | several | 3.6.3.44 | ABCC1 or ABCC4 | 12835412, 18353444
Transport by Ent1/Ent2 into Extracellular Space | quinonoid dihydrobiopterin [extracellular] ⇌ quinonoid dihydrobiopterin [cytosol] | several | - | SLC29A1 or SLC29A2 | 20956085
Export Mediated by ATP Binding Cassette (ABC) Transporters | ATP [cytosol] + H2O [cytosol] + sphingosine-1-phosphate [cytosol] → ADP [cytosol] + H+ [cytosol] + Pi [cytosol] + sphingosine-1-phosphate [extracellular] | several | 3.6.3.44 | ABCC1 or ABCA1 | -
Facilitated Diffusion Through Uniport Octs Transporters into Extracellular Space | 1,3-diaminopropane [cytosol] ⇌ 1,3-diaminopropane [extracellular] | several | - | SLC22A2 or SLC22A3 or SLC22A1 | 23458604, 21128598
(3, 4-Dihydroxyphenyl)Acetate (Dopac) Transport, Cytosol | 3,4-dihydroxyphenylacetate [cytosol] ⇌ 3,4-dihydroxyphenylacetate [extracellular] | several | - | SLC22A8 or SLC22A6 | 14737013
3, 4-Dihydroxymandelate Transport, Cytosol | 3,4-dihydroxymandelate [cytosol] ⇌ 3,4-dihydroxymandelate [extracellular] | several | - | SLC22A8 or SLC22A6 | 14737013
5-Methoxytryptophol Transport, Cytosol | 5-methoxytryptophol [cytosol] ⇌ 5-methoxytryptophol [extracellular] | several | - | SLC22A8 or SLC22A6 | 14737013
Transport of Isobutyrylglycine into Cytosol | isobutyrylglycine [mitochondria] → isobutyrylglycine [cytosol] | several | - | - | 20836999
Transport of Isobutyrylglycine into Extracellular Space | isobutyrylglycine [cytosol] → isobutyrylglycine [extracellular] | several | 3.1.2.2 | - | 20836999
Transport of N-Acetyl-L-Cysteine into Cytosol | N-acetyl-L-cysteine [mitochondria] ⇌ N-acetyl-L-cysteine [cytosol] | several | - | - | -
Transport of N-Acetyl-L-Cysteine into Extracellular Space | N-acetyl-L-cysteine [cytosol] ⇌ N-acetyl-L-cysteine [extracellular] | several | - | - | -
Transport of Trans-4-Coumarate, Mitochondrial | 4-coumarate [mitochondria] ⇌ 4-coumarate [cytosol] | several | - | - | -
Transport of 4-Hydroxybenzoate, Extracellular Space | 4-hydroxybenzoate [cytosol] → 4-hydroxybenzoate [extracellular] | several | - | - | -
Transport of Succinic Semialdehyde, Mitochondrial | succinate semialdehyde [mitochondria] ⇌ succinate semialdehyde [cytosol] | several | - | - | -
Transport of Succinic Semialdehyde, Extracellular Space | succinate semialdehyde [cytosol] ⇌ succinate semialdehyde [extracellular] | several | 3.1.2.2 | - | -
Transport of 15(R)-HEPE, Endoplasmatic Reticulum, Active Transport | 15(R)-HEPE [endoplasmic reticulum] + ATP [endoplasmic reticulum] + H2O [endoplasmic reticulum] → 15(R)-HEPE [cytosol] + ADP [endoplasmic reticulum] + H+ [endoplasmic reticulum] + Pi [endoplasmic reticulum] | several | - | - | 24653705, 9831619, 5555776, 23104810
Transport of 15(R)-HEPE, Extracellular Space, Active Transport | 15(R)-HEPE [cytosol] + ATP [cytosol] + H2O [cytosol] → ADP [cytosol] + H+ [cytosol] + Pi [cytosol] + 15(R)-HEPE [extracellular] | several | 3.1.2.2 | - | 24653705, 9831619, 5555776, 23104810
Transport of Succinic Semialdehyde, Mitochondrial | ecgonine-methyl ester [endoplasmic reticulum] ⇌ ecgonine-methyl ester [cytosol] | several | - | - | -
Transport of Succinic Semialdehyde, Extracellular Space | ecgonine-methyl ester [cytosol] ⇌ ecgonine-methyl ester [extracellular] | several | - | - | -
Transport of 12 Hydroxy Arachidonic Acid, Endoplasmatic Reticulum, Active Transport | 12-hydroxy-arachidonate [endoplasmic reticulum] + ATP [endoplasmic reticulum] + H2O [endoplasmic reticulum] → ADP [endoplasmic reticulum] + H+ [endoplasmic reticulum] + Pi [endoplasmic reticulum] + 12-hydroxy-arachidonate [cytosol] | several | - | - | 9831619, 5555776, 23104810
Transport of 12 Hydroxy Arachidonic Acid, Extracellular Space, Active Transport | ATP [cytosol] + H2O [cytosol] + 12-hydroxy-arachidonate [cytosol] → ADP [cytosol] + H+ [cytosol] + Pi [cytosol] + 12-hydroxy-arachidonate [extracellular] | several | - | - | 9831619, 5555776, 23104810
Transport of 18 Hydroxy Arachidonic Acid, Endoplasmatic Reticulum, Active Transport | 18-hydroxy-arachidonate [endoplasmic reticulum] + ATP [endoplasmic reticulum] + H2O [endoplasmic reticulum] → ADP [endoplasmic reticulum] + H+ [endoplasmic reticulum] + Pi [endoplasmic reticulum] + 18-hydroxy-arachidonate [cytosol] | several | - | - | 9831619, 5555776, 23104810
Transport of 18 Hydroxy Arachidonic Acid, Extracellular Space, Active Transport | ATP [cytosol] + H2O [cytosol] + 18-hydroxy-arachidonate [cytosol] → ADP [cytosol] + H+ [cytosol] + Pi [cytosol] + 18-hydroxy-arachidonate [extracellular] | several | - | - | 9831619, 5555776, 23104810
Transport of Squalene, Endoplasmatic Reticulum, within Chylomicron | squalene [endoplasmic reticulum] → squalene [cytosol] | several | - | - | 10998465
Transport of Squalene, Extracellular Space, within Chylomicron | squalene [cytosol] → squalene [extracellular] | several | - | - | 10998465
Transport of 5-Guanidino-2-Oxopentanoic Acid, Peroxisomal | 5-guanidino-2-oxopentanoate [peroxisome] ⇌ 5-guanidino-2-oxopentanoate [cytosol] | several | - | - | -
Transport of 5-Guanidino-2-Oxopentanoic Acid, Extracellular | 5-guanidino-2-oxopentanoate [cytosol] ⇌ 5-guanidino-2-oxopentanoate [extracellular] | several | - | - | -
Transport of 3Beta-Hydroxyandrost-5-En-17-One | ATP [cytosol] + dehydroepiandrosterone [cytosol] + H2O [cytosol] → ADP [cytosol] + H+ [cytosol] + Pi [cytosol] + dehydroepiandrosterone [extracellular] | several | - | - | 15448171
Transport of 16Alpha-Hydroxydehydroepiandrosterone, Endoplasmatic Reticulum | 16alpha-hydroxydehydroepiandrosterone [endoplasmic reticulum] + ATP [cytosol] + H2O [cytosol] → ADP [cytosol] + H+ [cytosol] + Pi [cytosol] + 16alpha-hydroxydehydroepiandrosterone [cytosol] | several | - | - | 15290871
Transport of 16Alpha-Hydroxydehydroepiandrosterone, Extracellular | ATP [cytosol] + H2O [cytosol] + 16alpha-hydroxydehydroepiandrosterone [cytosol] → ADP [cytosol] + H+ [cytosol] + Pi [cytosol] + 16alpha-hydroxydehydroepiandrosterone [extracellular] | several | - | ABCB1 | 15290871
Transport of 5Alpha-Androstane-3, 17-Dione, Endoplasmatic Reticulum | 5alpha-androstane-3,17-dione [endoplasmic reticulum] + ATP [cytosol] + H2O [cytosol] → 5alpha-androstane-3,17-dione [cytosol] + ADP [cytosol] + H+ [cytosol] + Pi [cytosol] | several | - | - | 15290871
Transport of 5Alpha-Androstane-3, 17-Dione, Extracellular | 5alpha-androstane-3,17-dione [cytosol] + ATP [cytosol] + H2O [cytosol] → ADP [cytosol] + H+ [cytosol] + Pi [cytosol] + 5alpha-androstane-3,17-dione [extracellular] | several | - | ABCB1 | 15290871
Transport of Estrone, Extracellular | ATP [cytosol] + estrone [cytosol] + H2O [cytosol] → ADP [cytosol] + H+ [cytosol] + Pi [cytosol] + estrone [extracellular] | several | - | - | 15290871, 11105986
Transport of 2-Hydroxyestrone, Extracellular | 2-hydroxyestrone [cytosol] + ATP [cytosol] + H2O [cytosol] → ADP [cytosol] + H+ [cytosol] + Pi [cytosol] + 2-hydroxyestrone [extracellular] | several | - | - | 15290871, 11105986
Transport of Cholesterol-Ester-Palm, Endoplasmatic Reticulum, within Lipoproteins | cholesterol-ester-palm [endoplasmic reticulum] → cholesterol-ester-palm [cytosol] | several | - | - | 10998465
Transport of Cholesterol-Ester-Palm, Extracellular Space, within Lipoproteins | cholesterol-ester-palm [cytosol] → cholesterol-ester-palm [extracellular] | several | - | - | 10998465
Transport of (24S)-24-Hydroxycholesterol, Endoplasmatic Reticulum, within Lipoproteins | 24-hydroxycholesterol [endoplasmic reticulum] → 24-hydroxycholesterol [cytosol] | several | - | - | 10998465
Transport of (24S)-24-Hydroxycholesterol, Extracellular Space, within Lipoproteins | 24-hydroxycholesterol [cytosol] → 24-hydroxycholesterol [extracellular] | several | - | - | 10998465
Transport of 25-Hydroxycholesterol, Endoplasmatic Reticulum, within Lipoproteins | 25-hydroxycholesterol [endoplasmic reticulum] → 25-hydroxycholesterol [cytosol] | several | - | - | 10998465
Transport of 25-Hydroxycholesterol, Extracellular Space, within Lipoproteins | 25-hydroxycholesterol [cytosol] → 25-hydroxycholesterol [extracellular] | several | - | - | 10998465
Transport of Desmosterol, Endoplasmatic Reticulum, within Lipoproteins | desmosterol [endoplasmic reticulum] → desmosterol [cytosol] | several | - | - | 10998465
Transport of Desmosterol, Extracellular Space, within Lipoproteins | desmosterol [cytosol] → desmosterol [extracellular] | several | - | - | 10998465
Transport of 3-Iodo-L-Tyrosine | 3-iodo-L-tyrosine [cytosol] + Na+ [extracellular] ⇌ Na+ [cytosol] + 3-iodo-L-tyrosine [extracellular] | several | - | - | -
Transport of 3, 5-Diiodo-L-Tyrosine | 3,5-diiodo-L-tyrosine [cytosol] + Na+ [extracellular] ⇌ Na+ [cytosol] + 3,5-diiodo-L-tyrosine [extracellular] | several | - | - | -
Transport of 13-Cis-Retinoate | 13-cis-retinoate [cytosol] ⇌ 13-cis-retinoate [extracellular] | several | - | - | -
Transport of 9-Cis-Retinoate | 9-cis-retinoate [cytosol] ⇌ 9-cis-retinoate [extracellular] | several | - | - | -
2, 5-Dihydroxybenzoate Diffusion, Cytosol | 2,5-dihydroxybenzoate [cytosol] ⇌ 2,5-dihydroxybenzoate [extracellular] | several | - | - | -
Formyl-N-Acetyl-5-Methoxykynurenamine Diffusion, Cytosol | formyl-N-acetyl-5-methoxykynurenamine [cytosol] ⇌ formyl-N-acetyl-5-methoxykynurenamine [extracellular] | several | - | - | -

Subsystem: Transport reactions